Cardiolipin Biosynthesis CL(i-12:0/i-15:0/i-14:0/a-25:0) (SMP0052181, PW053089)

Organism: Homo sapiens
Category: Disease

Summary
Cardiolipin (CL) is an important component of the inner mitochondrial membrane where it constitutes about 20% of the total lipid composition. It is essential for the optimal function of numerous enzymes that are involved in mitochondrial energy metabolism. (Wikipedia) Cardiolipin biosynthesis occurs mainly in the mitochondria, but there also exists an alternative synthesis route for CDP-diacylglycerol that takes place in the endoplasmic reticulum. This second route may supplement this pathway. All membrane-localized enzymes are coloured dark green in the image. First, dihydroxyacetone phosphate (or glycerone phosphate) from glycolysis is used by the cytosolic enzyme glycerol-3-phosphate dehydrogenase [NAD(+)] to synthesize sn-glycerol 3-phosphate. Second, the mitochondrial outer membrane enzyme glycerol-3-phosphate acyltransferase esterifies an acyl-group to the sn-1 position of sn-glycerol 3-phosphate to form 1-acyl-sn-glycerol 3-phosphate (lysophosphatidic acid or LPA). Third, the enzyme 1-acyl-sn-glycerol-3-phosphate acyltransferase converts LPA into phosphatidic acid (PA or 1,2-diacyl-sn-glycerol 3-phosphate) by esterifying an acyl-group to the sn-2 position of the glycerol backbone. PA is then transferred to the inner mitochondrial membrane to continue cardiolipin synthesis. Fourth, magnesium-dependent phosphatidate cytidylyltransferase catalyzes the conversion of PA into CDP-diacylglycerol. Fifth, CDP-diacylglycerol--glycerol-3-phosphate 3-phosphatidyltransferase synthesizes phosphatidylglycerophosphate (PGP). Sixth, phosphatidylglycerophosphatase and protein-tyrosine phosphatase dephosphorylates PGP to form phosphatidylglycerol (PG). Last, cardiolipin synthase catalyzes the synthesis of cardiolipin by transferring a phosphatidyl group from a second CDP-diacylglycerol to PG. It requires a divalent metal cation cofactor. Newly synthesized cardiolipins undergo remodeling, a process carried out by the enzyme tafazzin. A mutated tafazzin gene disrupts this post-synthetic remodeling and causes Barth syndrome (BTHS), an X-linked human disease (PMID: 16973164). BTHS patients seem to lack acyl specificity and consequently, many potential cardiolipin species can exist (PMID: 16226238).

Proteins
Phosphatidate cytidylyltransferase 2 (CDS2, O95674); Cardiolipin synthase (CRLS1, Q9UJA2); CDP-diacylglycerol--glycerol-3-phosphate 3-phosphatidyltransferase, mitochondrial (PGS1, Q32NB8); Glycerol-3-phosphate acyltransferase 1, mitochondrial (GPAM, Q9HCL2); Glycerol-3-phosphate dehydrogenase [NAD(+)], cytoplasmic (GPD1, P21695); Phosphatidylglycerophosphatase and protein-tyrosine phosphatase 1 (PTPMT1, Q8WUK0); 1-acyl-sn-glycerol-3-phosphate acyltransferase epsilon (AGPAT5, Q9NUQ2)

Metabolites
CDP-DG(i-12:0/i-15:0); CDP-DG(i-14:0/a-25:0); CL(i-12:0/i-15:0/i-14:0/a-25:0); Coenzyme A; Cytidine monophosphate; Cytidine triphosphate; Dihydroxyacetone phosphate; Glycerol 3-phosphate; Hydrogen Ion; Isododecanoyl-CoA; Isopentadecanoyl-CoA; LPA(i-12:0/0:0); NAD; NADH; PA(i-12:0/i-15:0); PG(i-12:0/i-15:0); PGP(i-12:0/i-15:0); Phosphate; Pyrophosphate; Water

Reactions and transport
1. NADH + Dihydroxyacetone phosphate + Hydrogen Ion => NAD + Glycerol 3-phosphate; catalysed by Glycerol-3-phosphate dehydrogenase [NAD(+)], cytoplasmic (GPD1)
2. Isododecanoyl-CoA + Glycerol 3-phosphate => Coenzyme A + LPA(i-12:0/0:0); catalysed by Glycerol-3-phosphate acyltransferase 1, mitochondrial (GPAM)
3. LPA(i-12:0/0:0) + Isopentadecanoyl-CoA => Coenzyme A + PA(i-12:0/i-15:0); catalysed by 1-acyl-sn-glycerol-3-phosphate acyltransferase epsilon (AGPAT5)
4. Cytidine triphosphate + PA(i-12:0/i-15:0) => Pyrophosphate + CDP-DG(i-12:0/i-15:0); catalysed by Phosphatidate cytidylyltransferase 2 (CDS2); EC 2.7.7.41
5. Glycerol 3-phosphate + CDP-DG(i-12:0/i-15:0) => PGP(i-12:0/i-15:0) + Cytidine monophosphate; catalysed by CDP-diacylglycerol--glycerol-3-phosphate 3-phosphatidyltransferase, mitochondrial (PGS1); EC 2.7.8.5
6. PGP(i-12:0/i-15:0) + Water => PG(i-12:0/i-15:0) + Phosphate; catalysed by Phosphatidylglycerophosphatase and protein-tyrosine phosphatase 1 (PTPMT1)
7. PG(i-12:0/i-15:0) + CDP-DG(i-14:0/a-25:0) => Cytidine monophosphate + CL(i-12:0/i-15:0/i-14:0/a-25:0); catalysed by Cardiolipin synthase (CRLS1)

Linked pathways
Glycolysis via Dihydroxyacetone phosphate

References
PMID 16678169, PMID 21173190, PMID 22409430, PMID 18238778, PMID 16460752, PMID 24549054, PMID 7772607, PMID 14702039, PMID 17974005